Cofactor and Prosthetic Group Biosynthesis in Staphylococcus warneri SG1
Subsystem of EMBL GEMs Staphylococcus warneri SG1, a genome-scale metabolic model of Staphylococcus warneri SG1. It holds 84 reactions and 76 genes.
The model file names no subsystems; reactions are grouped by the subsystem or pathway that their identifiers have in BiGG, VMH, KEGG or MetaCyc, so a group may be only a fragment of its pathway.

reaction | equation | compartment | EC | gene rule | PMID
ACPS1: Acyl-carrier protein synthase | Apoprotein + CoA → Acyl carrier protein + H+ + Adenosine 3',5'-bisphosphate | cytosol | 2.7.8.7 | WP_002466788.1 | -
ADCS: 4-amino-4-deoxychorismate synthase | Chorismate + L-Glutamine → 4-amino-4-deoxychorismate + L-Glutamate | cytosol | 2.6.1.85 | WP_015365293.1 | -
ADCL: 4-aminobenzoate synthase | 4-amino-4-deoxychorismate → 4-Aminobenzoate + H+ + Pyruvate | cytosol | 4.1.3.38 | WP_002466649.1 | -
DHPS2: Dihydropteroate synthase | 4-Aminobenzoate + 6-hydroxymethyl-dihydropterin pyrophosphate → Dihydropteroate + Diphosphate | cytosol | 2.5.1.15 | WP_002465690.1 | -
DHFS: Dihydrofolate synthase | ATP + Dihydropteroate + L-Glutamate → ADP + 7,8-Dihydrofolate + H+ + Phosphate | cytosol | 6.3.2.17 | WP_015364928.1 | -
DHFR: Dihydrofolate reductase | 7,8-Dihydrofolate + H+ + NADPH ⇌ NADP+ + 5,6,7,8-Tetrahydrofolate | cytosol | 1.5.1.3 | D3P10_RS06840 [WP_015365001_1] | -
GLUTRS: Glutamyl-tRNA synthetase | ATP + L-Glutamate + TRNA (Glu) → AMP + L-Glutamyl-tRNA(Glu) + Diphosphate | cytosol | 6.1.1.24 | WP_015365360.1 | -
GLUTRR: Glutamyl-tRNA reductase | L-Glutamyl-tRNA(Glu) + H+ + NADPH → L-Glutamate 1-semialdehyde + NADP+ + TRNA (Glu) | cytosol | 1.2.1.70 | WP_015364923.1 | -
G1SAT: Glutamate-1-semialdehyde aminotransferase | L-Glutamate 1-semialdehyde ⇌ 5-Amino-4-oxopentanoate | cytosol | 5.4.3.8 | WP_002467134.1 or WP_015364865.1 | -
PPBNGS: Porphobilinogen synthase | 2 5-Amino-4-oxopentanoate → H+ + 2 H2O + Porphobilinogen | cytosol | 4.2.1.24 | hemB [WP_002467140_1] | -
HMBS: Hydroxymethylbilane synthase | H2O + 4 Porphobilinogen → Hydroxymethylbilane + 4 Ammonium | cytosol | 4.3.1.8 | hemC [WP_015364925_1] | -
UPP3S: Uroporphyrinogen-III synthase | Hydroxymethylbilane → H2O + Uroporphyrinogen III | cytosol | 4.2.1.75 | WP_015364926.1 | -
UPP3MT: Uroporphyrinogen methyltransferase | 2 S-Adenosyl-L-methionine + Uroporphyrinogen III → 2 S-Adenosyl-L-homocysteine + Dihydrosirohydrochlorin + H+ | cytosol | 2.1.1.107 | WP_002465465.1 | -
SHCHD2: Sirohydrochlorin dehydrogenase (NAD) | Dihydrosirohydrochlorin + NAD+ → H+ + NADH + Sirohydrochlorin | cytosol | 1.3.1.76 | D3P10_RS01375 [WP_002465385_1] | -
SHCHF: Sirohydrochlorin ferrochelatase | Fe2+ + Sirohydrochlorin → 3 H+ + Siroheme | cytosol | 4.99.1.4 | D3P10_RS01375 [WP_002465385_1] | -
UPPDC1: Uroporphyrinogen decarboxylase (uroporphyrinogen III) | 4 H+ + Uroporphyrinogen III → 4 CO2 + Coproporphyrinogen III | cytosol | 4.1.1.37 | WP_002466820.1 | -
CPPPGO: Coproporphyrinogen oxidase (O2 required) | Coproporphyrinogen III + 2 H+ + O2 → 2 CO2 + 2 H2O + Protoporphyrinogen IX | cytosol | 1.3.3.3 | WP_002465684.1 | -
PPPGO: Protoporphyrinogen oxidase (aerobic) | 1.5 O2 + Protoporphyrinogen IX → 3 H2O + Protoporphyrin | cytosol | 1.3.3.4 | WP_002466805.1 or WP_015364823.1 | -
FCLT: Ferrochelatase | Fe2+ + Protoporphyrin → 2 H+ + Protoheme | cytosol | 4.99.1.1 | WP_002466815.1 | -
HEMEOS: Heme O synthase | Farnesyl diphosphate + H2O + Protoheme → Heme O + Diphosphate | cytosol | 2.5.1.- | WP_015365184.1 | -
AMMQLT8: S-adenosylmethione:2-demthylmenaquinole methyltransferase (menaquinone 8) | 2-Demethylmenaquinol 8 + S-Adenosyl-L-methionine → S-Adenosyl-L-homocysteine + H+ + Menaquinol 8 | cytosol | 2.1.1.163 | WP_000662263.1 or WP_015364566.1 | -
APRAUR: 5-amino-6-(5-phosphoribosylamino)uracil reductase | 5-Amino-6-(5'-phosphoribosylamino)uracil + H+ + NADPH → 5-Amino-6-(5'-phosphoribitylamino)uracil + NADP+ | cytosol | 1.1.1.193 | ribH [WP_002466232_1] and ribE [WP_002466238_1] | -
PMDPHT: Pyrimidine phosphatase | 5-Amino-6-(5'-phosphoribitylamino)uracil + H2O → 4-(1-D-Ribitylamino)-5-aminouracil + Phosphate | cytosol | 3.1.3.- | ribH [WP_002466232_1] and ribE [WP_002466238_1] | -
RBFSa: Riboflavin synthase | 4-(1-D-Ribitylamino)-5-aminouracil + 3,4-dihydroxy-2-butanone 4-phosphate → 6,7-Dimethyl-8-(1-D-ribityl)lumazine + 2 H2O + Phosphate | cytosol | 2.5.1.78 | ribE [WP_002466238_1] | -
RBFSb: Riboflavin synthase | 2 6,7-Dimethyl-8-(1-D-ribityl)lumazine → 4-(1-D-Ribitylamino)-5-aminouracil + Riboflavin | cytosol | 2.5.1.9 | ribH [WP_002466232_1] | -
RBFK: Riboflavin kinase | ATP + Riboflavin → ADP + FMN + H+ | cytosol | 2.7.1.26 | WP_002466033.1 | -
FMNAT: FMN adenylyltransferase | ATP + FMN + H+ → FAD + Diphosphate | cytosol | 2.7.7.2 | WP_002466033.1 | -
FMNRx: FMN reductase | FMN + H+ + NADH → Reduced FMN + NAD+ | cytosol | 1.5.1.42 | WP_015365231.1 | -
ASP1DC: Aspartate 1-decarboxylase | L-Aspartate + H+ → Beta-Alanine + CO2 | cytosol | 4.1.1.15 | panD [WP_015364666_1] | -
PANTS: Pantothenate synthase | Beta-Alanine + ATP + (R)-Pantoate → AMP + H+ + (R)-Pantothenate + Diphosphate | cytosol | 6.3.2.1 | panC [WP_002450179_1] | -
PNTK: Pantothenate kinase | ATP + (R)-Pantothenate → D-4'-Phosphopantothenate + ADP + H+ | cytosol | 2.7.1.33 | udk [WP_002466211_1] or WP_015364817.1 | -
PPNCL2: Phosphopantothenate-cysteine ligase | D-4'-Phosphopantothenate + CTP + L-Cysteine → N-((R)-4-Phosphopantothenoyl)-L-cysteine + CMP + H+ + Diphosphate | cytosol | 6.3.2.5 | WP_002466197.1 | -
PPCDC: Phosphopantothenoylcysteine decarboxylase | N-((R)-4-Phosphopantothenoyl)-L-cysteine + H+ → CO2 + Pantetheine 4'-phosphate | cytosol | 4.1.1.36 | WP_002466197.1 | -
PTPATi: Pantetheine-phosphate adenylyltransferase | ATP + H+ + Pantetheine 4'-phosphate → Dephospho-CoA + Diphosphate | cytosol | 2.7.7.3 | coaD [WP_015365179_1] | -
DPCOAK: Dephospho-CoA kinase | ATP + Dephospho-CoA → ADP + CoA + H+ | cytosol | 2.7.1.24 | coaE [WP_002466017_1] | -
BTS3r: Biotin synthase | Dethiobiotin + 2 Sulfur ⇌ Biotin + Hydrogen sulfide | cytosol | 2.8.1.6 | bioB [WP_015365234_1] | -
CPMPS: Cyclic pyranopterin monophosphate synthase | GTP + H2O → Cyclic pyranopterin monophosphate + Diphosphate | cytosol | 4.1.99.18 | WP_002465428.1 and moaA [WP_015364787_1] | -
MPTS: Molybdopterin synthase | Cyclic pyranopterin monophosphate + Cu2+ + 2 MoaD Protein with thiocarboxylate → 5 H+ + 2 MoaD Protein with carboxylate + Molybdopterin | cytosol | - | - | -
MPTSS: Molybdopterin synthase sulfurylase | ATP + H+ + MoaD Protein with carboxylate → MoaD Protein with bound AMP + Diphosphate | cytosol | - | WP_002466928.1 or WP_015364938.1 | -
MOADSUx: MoaD sulfuration (nadh, assumed) | IscS with bound sulfur + MoaD Protein with bound AMP + NADH → AMP + IscS sulfur acceptor protein + MoaD Protein with thiocarboxylate + NAD+ | cytosol | - | - | -
ICYSDS: ISC Cysteine desulfuration | L-Cysteine + IscS sulfur acceptor protein → L-Alanine + IscS with bound sulfur | cytosol | - | WP_015364941.1 | -
MPTAT: Molybdopterin adenylyltransferase | ATP + H+ + Molybdopterin → Adenylated molybdopterin + Diphosphate | cytosol | 2.7.7.75 | WP_015364786.1 | -
BMOCOS: Bis-molybdenum cofactor synthase | Molybdenum cofactor + Adenylated molybdopterin → AMP + Bis-molybdenum cofactor + Cu2+ | cytosol | - | D3P10_RS03290 [WP_002465447_1] | -
BMOGDS1: Bis-molybdopterin guanine dinucleotide synthase (single GDP) | Bis-molybdenum cofactor + GTP + H+ → Bis-molybdopterin mono-guanine dinucleotide + Diphosphate | cytosol | - | mobA [WP_002465414_1] | -
BMOGDS2: Bis-molybdopterin guanine dinucleotide synthase | Bis-molybdopterin mono-guanine dinucleotide + GTP + H+ → Bis-molybdopterin guanine dinucleotide + Diphosphate | cytosol | - | mobA [WP_002465414_1] | -
MOCOS: Molybdenum cofactor synthase | 2 H+ + Molybdate + Adenylated molybdopterin → AMP + Cu2+ + H2O + Molybdenum cofactor | cytosol | - | D3P10_RS03290 [WP_002465447_1] | -
DB4PS: 3,4-Dihydroxy-2-butanone-4-phosphate synthase | D-Ribulose 5-phosphate → 3,4-dihydroxy-2-butanone 4-phosphate + Formate + H+ | cytosol | 4.1.99.12 | WP_015364882.1 | -
GTHRDHpp: Glutathione hydralase (periplasmic) | Reduced glutathione + H2O → Cys-Gly + L-Glutamate | periplasm | 3.4.19, 3.4.19.13 | WP_002466934.1 | -
GTPCI: GTP cyclohydrolase I | GTP + H2O → 2-Amino-4-hydroxy-6-(erythro-1,2,3-trihydroxypropyl)dihydropteridine triphosphate + Formate + H+ | cytosol | 3.5.4.16 | folE2 [WP_002465869_1] or queF [WP_015365282_1] | -
DNTPPA: Dihydroneopterin triphosphate pyrophosphatase | 2-Amino-4-hydroxy-6-(erythro-1,2,3-trihydroxypropyl)dihydropteridine triphosphate + H2O → Dihydroneopterin monophosphate + H+ + Diphosphate | cytosol | 3.6.1.67 | WP_002465787.1 or WP_015364704.1 | -
DNMPPA: Dihydroneopterin monophosphate dephosphorylase | Dihydroneopterin monophosphate + H2O → Dihydroneopterin + Phosphate | cytosol | 3.6.1.- | WP_002465787.1 | -
DHNPA2r: Dihydroneopterin aldolase reversible | Dihydroneopterin ⇌ 6-hydroxymethyl dihydropterin + Glycolaldehyde | cytosol | 4.1.2.25 | WP_002465711.1 | -
HPPK2: 6-hydroxymethyl-dihydropterin pyrophosphokinase | 6-hydroxymethyl dihydropterin + ATP → 6-hydroxymethyl-dihydropterin pyrophosphate + AMP + H+ | cytosol | 2.7.6.3 | folK [WP_002465702_1] | -
GTPDPK: GTP diphosphokinase | ATP + GTP → AMP + Guanosine 3'-diphosphate 5'-triphosphate + H+ | cytosol | 2.7.6.5 | yjbM [WP_002450767_1] or D3P10_RS05905 [WP_002467515_1] | -
GDPTPDP: Guanosine 3'-diphosphate 5'-triphosphate 3'-diphosphatase | Guanosine 3'-diphosphate 5'-triphosphate + H2O → GTP + Diphosphate | cytosol | 3.1.7.2 | - | -
HETZK: Hydroxyethylthiazole kinase | 4-Methyl-5-(2-hydroxyethyl)-thiazole + ATP → 4-Methyl-5-(2-phosphoethyl)-thiazole + ADP + H+ | cytosol | 2.7.1.50 | WP_002466779.1 | -
TMPPP: Thiamine-phosphate diphosphorylase | 2-Methyl-4-amino-5-hydroxymethylpyrimidine diphosphate + 4-Methyl-5-(2-phosphoethyl)-thiazole + H+ → Diphosphate + Thiamin monophosphate | cytosol | 2.5.1.3 | WP_015364827.1 | -
TMPK: Thiamine-phosphate kinase | ATP + Thiamin monophosphate → ADP + Thiamine diphosphate | cytosol | 2.7.4.16 | - | -
OXGDC2: 2-oxoglutarate decarboxylase | 2-Oxoglutarate + H+ + Thiamine diphosphate → CO2 + Succinate semialdehyde-thiamin diphosphate anion | cytosol | 4.1.1.71 | - | -
SHCHCS2: 2-succinyl-6-hydroxy-2,4-cyclohexadiene 1-carboxylate synthase | Isochorismate + Succinate semialdehyde-thiamin diphosphate anion → 2-Succinyl-6-hydroxy-2,4-cyclohexadiene-1-carboxylate + Pyruvate + Thiamine diphosphate | cytosol | - | WP_002465624.1 | -
SUCBZS: O-succinylbenzoate-CoA synthase | 2-Succinyl-6-hydroxy-2,4-cyclohexadiene-1-carboxylate → H2O + O-Succinylbenzoate | cytosol | 4.2.1.113 | WP_002466818.1 | -
SUCBZL: O-succinylbenzoate-CoA ligase | ATP + CoA + O-Succinylbenzoate → AMP + Diphosphate + O-Succinylbenzoyl-CoA | cytosol | 6.2.1.26 | WP_002466826.1 | -
NPHS: Naphthoate synthase | O-Succinylbenzoyl-CoA → CoA + 1,4-Dihydroxy-2-naphthoate | cytosol | 4.1.3.36 | menB [WP_002450736_1] | -
DHNAOT: 1,4-dihydroxy-2-naphthoate octaprenyltransferase | 1,4-Dihydroxy-2-naphthoate + All-trans-Octaprenyl diphosphate → 2-Demethylmenaquinone 8 + CO2 + H+ + Diphosphate | cytosol | - | WP_002465619.1 | -
AMMQT8_2: S-adenosylmethione:2-demethylmenaquinone methyltransferase | 2-Demethylmenaquinone 8 + S-Adenosyl-L-methionine → S-Adenosyl-L-homocysteine + H+ + Menaquinone 8 | cytosol | - | WP_000662263.1 | -
HMPK1: Hydroxymethylpyrimidine kinase (ATP) | 4-Amino-5-hydroxymethyl-2-methylpyrimidine + ATP → 4-Amino-2-methyl-5-phosphomethylpyrimidine + ADP + H+ | cytosol | 2.7.1.49 | - | -
PMPK: Phosphomethylpyrimidine kinase | 4-Amino-2-methyl-5-phosphomethylpyrimidine + ATP → 2-Methyl-4-amino-5-hydroxymethylpyrimidine diphosphate + ADP | cytosol | 2.7.4.7 | WP_002466789.1 or WP_015365338.1 | -
ICHORS: Isochorismate synthase | Chorismate ⇌ Isochorismate | cytosol | 5.4.4.2 | WP_002465617.1 | -
IPDDI: Isopentenyl-diphosphate D-isomerase | Isopentenyl diphosphate ⇌ Dimethylallyl diphosphate | cytosol | 5.3.3.2 | WP_002466298.1 | -
DMATT: Dimethylallyltranstransferase | Dimethylallyl diphosphate + Isopentenyl diphosphate → Geranyl diphosphate + Diphosphate | cytosol | 2.5.1.1 | D3P10_RS06455 [WP_015364978_1] | -
GRTT: Geranyltranstransferase | Geranyl diphosphate + Isopentenyl diphosphate → Farnesyl diphosphate + Diphosphate | cytosol | 2.5.1.10 | D3P10_RS01740 [WP_002467051_1] or D3P10_RS06455 [WP_015364978_1] | -
OCTDPS: Octaprenyl pyrophosphate synthase | Farnesyl diphosphate + 5 Isopentenyl diphosphate → All-trans-Octaprenyl diphosphate + 5 Diphosphate | cytosol | 2.5.1.90 | - | -
MOHMT: 3-methyl-2-oxobutanoate hydroxymethyltransferase | 3-Methyl-2-oxobutanoate + H2O + 5,10-Methylenetetrahydrofolate → 2-Dehydropantoate + 5,6,7,8-Tetrahydrofolate | cytosol | 2.1.2.11 | panB [WP_002467254_1] | -
DPR: 2-dehydropantoate 2-reductase | 2-Dehydropantoate + H+ + NADPH → NADP+ + (R)-Pantoate | cytosol | 1.1.1.169 | WP_002466456.1 or WP_015364665.1 | -
NADDP: NAD diphosphatase | H2O + NAD+ → AMP + 2 H+ + NMN | cytosol | 3.6.1.9 | WP_002466117.1 | -
NMNAT: Nicotinamide-nucleotide adenylyltransferase | ATP + H+ + NMN → NAD+ + Diphosphate | cytosol | 2.7.7.18 | - | -
NADK: NAD kinase | ATP + NAD+ → ADP + H+ + NADP+ | cytosol | 2.7.1.23 | D3P10_RS09405 [WP_002450766_1] | -
NADN: NAD nucleosidase | H2O + NAD+ → ADPribose + H+ + Nicotinamide | cytosol | 3.5.1.- | - | -
NNAM: Nicotinamidase | H2O + Nicotinamide → Nicotinate + Ammonium | cytosol | 3.5.1.19 | WP_002466155.1 or WP_002466692.1 | -
NADS1: NAD synthase (nh3) | ATP + Deamino-NAD+ + Ammonium → AMP + H+ + NAD+ + Diphosphate | cytosol | 6.3.1.5 | nadE [WP_015364851_1] | -
PDXPP: Pyridoxine 5-phosphate phosphatase | H2O + Pyridoxine 5'-phosphate → Phosphate + Pyridoxine | cytosol | 3.1.3.74 | D3P10_RS03830 [WP_002467226_1] | -
PYDXNK: Pyridoxine kinase | ATP + Pyridoxine → ADP + H+ + Pyridoxine 5'-phosphate | cytosol | 2.7.1.35 | - | -
PYDXK: Pyridoxal kinase | ATP + Pyridoxal → ADP + H+ + Pyridoxal 5'-phosphate | cytosol | 2.7.1.35 | - | -
PYDXPP: Pyridoxal 5-phosphate phosphatase | H2O + Pyridoxal 5'-phosphate → Phosphate + Pyridoxal | cytosol | 3.1.3.74 | WP_002466348.1 or D3P10_RS03830 [WP_002467226_1] | -